Phenylalanine metabolism in Hallella multisaccharivorax DSM 17128
Subsystem of 688246.3 (emmamglass/ProbioticsAndWomensHealth), a genome-scale metabolic model of Hallella multisaccharivorax DSM 17128. It holds 7 reactions and 10 genes.
The model file names no subsystems; reactions are grouped by the subsystem or pathway that their identifiers have in BiGG, VMH, KEGG or MetaCyc, so a group may be only a fragment of its pathway.
The model names genes by KEGG entries, such as mdv:C5Q96_00430. These are probably homologs, not this organism's own genes.

reaction | equation | compartment | EC | gene rule | PMID
rxn38254_c: Phenylalanine Transaminase | Phenylpyruvate + L-Glutamate <-> L-Phenylalanine + 2-Oxoglutarate | cytosol | 2.6.1.1, 2.6.1.5, 2.6.1.57 | mdv:C5Q96_00430 or pdt:Prede_0674 or pfus:ADJ77_04310 or peo:AS203_10930 or pdt:Prede_0536 | -
rxn32389_c: 2-phenylacetamide amidohydrolase | 2-Phenylacetamide + H2O + H+ <-> NH3 + PACT | cytosol | 3.5.1.4 | lagg:B0E33_10030 | -
rxn30045_c: Phenylacetate-Coa Ligase | PACT + ATP + CoA -> Phenylacetyl-CoA + PPi + AMP + 2 H+ | cytosol | 6.2.1.30 | dov:DSCO28_35770 | -
rxn16679_c: Phenylacetyl-Coa:Oxygen Oxidoreductase (1,2-Epoxidizing) | NADPH + O2 + H+ + Phenylacetyl-CoA -> 2-(1,2-Epoxy-1,2-dihydrophenyl)acetyl-CoA + H2O + NADP | cytosol | 1.14.13.149 | anx:ACH33_08155 | -
rxn38535_c: 3-oxo-5,6-dehydrosuberyl-CoA thiolase | (5Z)-7-carboxy-3-oxohept-5-enoyl-CoA + CoA <-> 5-Carboxy-2-pentenoyl-CoA + Acetyl-CoA | cytosol | 2.3.1.16 | aalg:AREALGSMS7_02917 | -
rxn16678_c: 2-(1,2-Epoxy-1,2-Dihydrophenyl)Acetyl-Coa Isomerase | 2-Oxepin-2(3H)-ylideneacetyl-CoA -> 2-(1,2-Epoxy-1,2-dihydrophenyl)acetyl-CoA | cytosol | 5.3.3.18 | aalg:AREALGSMS7_02917 | -
rxn33688_c: Caffeoyl-CoA O-methyltransferase | Caffeoyl-CoA + S-Adenosyl-L-methionine <-> Feruloyl-CoA + S-Adenosyl-homocysteine + H+ | cytosol | 2.1.1.104 | pdn:HMPREF9137_0443 | -

Genes: dov:DSCO28_35770, mdv:C5Q96_00430, pdt:Prede_0674, pfus:ADJ77_04310, peo:AS203_10930, pdt:Prede_0536, lagg:B0E33_10030, anx:ACH33_08155, aalg:AREALGSMS7_02917, pdn:HMPREF9137_0443